Pentose and glucuronate interconversions in Leminorella grimontii ATCC 33999 = DSM 5078
Subsystem of 1005999.13 (emmamglass/ProbioticsAndWomensHealth), a genome-scale metabolic model of Leminorella grimontii ATCC 33999 = DSM 5078. It holds 18 reactions and 32 genes.
The model file names no subsystems; reactions are grouped by the subsystem or pathway that their identifiers have in BiGG, VMH, KEGG or MetaCyc, so a group may be only a fragment of its pathway.
Identifiers like opo:DSM2777_12950 are KEGG genes, often of other species, which seem to stand in for this genome's matching genes.

- D-Mannonate => H2O + 2-keto-3-deoxygluconate in the cytosol. D-mannonate hydro-lyase (EC 4.2.1.8), encoded by opo:DSM2777_12950 or lri:NCTC12151_00326 or prag:EKN56_00535.
- NAD + 2-keto-3-deoxygluconate <=> 2,5-Diketo-3-deoxy-D-gluconate + NADH + H+ in the cytosol. 2-Dehydro-3-deoxy-D-gluconate:NAD+ 5-oxidoreductase (EC 1.1.1.125, 1.1.1.127), encoded by cate:C2869_06405 or lri:NCTC12151_00744.
- 3-keto-L-gulonate-6-phosphate + H+ => L-Xylulose 5-phosphate + CO2 in the cytosol. 3-dehydro-L-gulonate-6-phosphate carboxy-lyase (EC 4.1.1.85), encoded by buf:D8682_13190.
- L-ribulose-5-phosphate <=> L-Xylulose 5-phosphate in the cytosol. Ribulose Phosphate 3 Epimerase (EC 5.-.-.-, 5.1.3.1, 5.1.3.22), encoded by prag:EKN56_02400 or tfa:BW733_17210 or ssyi:EKG83_14880.
- D-Altronate + NAD <=> D-Tagaturonate + NADH + H+ in the cytosol. D-Altronate:NAD+ 3-oxidoreductase (EC 1.1.1.58), encoded by lri:NCTC12151_02869 or sbu:SpiBuddy_3010.
- UTP + Glucose-1-phosphate <=> UDP-glucose + PPi in the cytosol. GALU (EC 2.7.7.9), encoded by lri:NCTC12151_01468.
- Xylitol + NAD <=> D-Lyxulose + NADH + H+ in the cytosol. 2,3-cis-polyol(DPN) dehydrogenase (C3-5) (EC 1.1.1.9), encoded by src:M271_39150 or lpil:LIP_2200.
- alpha-D-Xylose <=> D-Lyxulose in the cytosol. D-xylose aldose-ketose-isomerase (EC 5.3.1.5), encoded by lri:NCTC12151_03416.
- ATP + D-Lyxulose <=> ADP + H+ + D-Xylulose5-phosphate in the cytosol. Xylulokinase (EC 2.7.1.17), encoded by lri:NCTC12151_03417.
- L-ribulose-5-phosphate <=> D-Xylulose5-phosphate in the cytosol. L-ribulose-5-phosphate 4-epimerase (EC 5.1.3.4), encoded by lri:NCTC12151_02341 or cpar:CUC49_21820.
- beta-D-Xylose + NAD <=> D-Xylonolactone + NADH + H+ in the cytosol. D-xylose:NAD+ 1-oxidoreductase (EC 1.1.1.121), encoded by mint:C7M51_02429.
- alpha-D-Ribulose + ATP <=> ADP + H+ + D-Ribulose5-phosphate in the cytosol. ATP:D-ribulose 5-phosphotransferase (EC 2.7.1.16), encoded by lri:NCTC12151_02343 or pzh:CX676_17575.
- D-Mannonate + NAD <=> D-Fructuronate + NADH + H+ in the cytosol. D-Mannonate:NAD+ 5-oxidoreductase (EC 1.1.1.57), encoded by lri:NCTC12151_00323.
- alpha-L-Arabinose <=> L-Ribulose in the cytosol. L-Arabinose aldose-ketose-isomerase (EC 5.3.1.4), encoded by lri:NCTC12151_02342.
- L-Ribulose + ATP <=> L-ribulose-5-phosphate + ADP + H+ in the cytosol. ATP:L-ribulose 5-phosphotransferase (EC 2.7.1.16), encoded by lri:NCTC12151_02343.
- D-Altronate => H2O + 2-keto-3-deoxygluconate in the cytosol. D-Altronate Hydro-Lyase (2-Dehydro-3-Deoxy-D-Gluconate-Forming) (EC 4.2.1.7), encoded by lri:NCTC12151_02870 or lri:NCTC12151_03486 or lri:NCTC12151_03487.
- D-Xylonate => 2-Dehydro-3-deoxy-D-xylonate + H2O in the cytosol. D-Xylonate hydro-lyase (EC 4.2.1.82), encoded by edw:QY76_01350.
- 2-Dehydro-3-deoxy-D-xylonate <=> Glycolaldehyde + Pyruvate in the cytosol. 2-Dehydro-3-Deoxy-D-Pentonate Glycolaldehyde-Lyase (Pyruvate-Forming) (EC 4.1.2.28), encoded by lri:NCTC12151_02133 or skl:C7J89_02195 or lpav:PLANPX_0768 or rul:UC8_48010 or sera:Ser39006_006395.